# Cardiolipin Biosynthesis CL(14:1(9Z)/15:1(9Z)/16:0/25:0) (PW010944)

Organism: Saccharomyces cerevisiae S288C
Source: YMDB

## Proteins
Probable 1-acyl-sn-glycerol-3-phosphate acyltransferase (SLC1, YDL052C, P33333); Glycerol-3-phosphate O-acyltransferase 1 (GPT1, YBL011W, P32784); Glycerol-3-phosphate O-acyltransferase 2 (GPT2, YKR067W, P36148); Lysophospholipid acyltransferase (ALE1, YOR175C, Q08548); CDP-diacylglycerol--glycerol-3-phosphate 3-phosphatidyltransferase (PGS1, YCL004W, P25578); Phosphatidate cytidylyltransferase (CDS1, YBR029C, P38221); Cardiolipin synthase (CRD1, YDL142C, Q07560); Lipase 5 (TGL5, YOR081C, Q12043); Lipase 4 (TGL4, YKR089C, P36165); Phosphatidylglycerophosphatase GEP4, mitochondrial (GEP4, YHR100C, P38812); Taz1p (N1NWI7); Cld1p (N1P9W4); Mitochondrial distribution and morphology protein 35 (MDM35, YKL053C-A, O60200); Mitochondrial distribution and morphology protein 10 (MDM10, YAL010C, P18409); Maintenance of mitochondrial morphology protein 1 (MMM1, YLL006W, P41800); Mitochondrial distribution and morphology protein 34 (MDM34, YGL219C, P53083); Phosphatidate cytidylyltransferase, mitochondrial (TAM41, YGR046W, P53230); Protein UPS1, mitochondrial (UPS1, YLR193C, Q05776); Lysophosphatidic acid:oleoyl-CoA acyltransferase 1 (LOA1, YPR139C, Q06508); Mitochondrial distribution and morphology protein 12 (MDM12, YOL009C, Q92328)

## Metabolites
Coenzyme A; Glycerol 3-phosphate; Pyrophosphate; LPA(16:0/0:0); Cytidine triphosphate; Palmityl-CoA; Dihydroxyacetone phosphate; Cytidine monophosphate; NADPH; NADP; hexadec-2-enoyl-CoA; palmitoyl-CoA; hydron; water; phosphate; PA(16:0/16:1(9Z)); CL(14:1(9Z)/15:1(9Z)/16:0/25:0); 1-MLCL(0:0/14:1(9Z)/15:1(9Z)/16:0); 2-MLCL(14:1(9Z)/15:1(9Z)/16:0/0:0); CDP-DG(14:1(9Z)/15:1(9Z)); CDP-DG(16:0/25:0); PA(14:1(9Z)/15:1(9Z)); PGP(16:0/16:0); PG(16:0/16:0); Glycerone phosphate

## Reactions of these enzymes among the pathway's metabolites
1. PA(14:1(9Z)/15:1(9Z)) + Hydrogen Ion + Cytidine triphosphate => Pyrophosphate + CDP-DG(14:1(9Z)/15:1(9Z)); enzyme: Phosphatidate cytidylyltransferase (CDS1), Phosphatidate cytidylyltransferase, mitochondrial (TAM41)
2. CDP-DG(14:1(9Z)/15:1(9Z)) + Glycerol 3-phosphate => PGP(16:0/16:0) + Hydrogen Ion + Cytidine monophosphate; enzyme: CDP-diacylglycerol--glycerol-3-phosphate 3-phosphatidyltransferase (PGS1)
3. PGP(16:0/16:0) + water => phosphate + PG(16:0/16:0); enzyme: Phosphatidylglycerophosphatase GEP4, mitochondrial (GEP4)
4. PG(16:0/16:0) + CDP-DG(16:0/25:0) => Cytidine monophosphate + Hydrogen Ion + CL(14:1(9Z)/15:1(9Z)/16:0/25:0); enzyme: Cardiolipin synthase (CRD1)
5. CL(14:1(9Z)/15:1(9Z)/16:0/25:0) => 1-MLCL(0:0/14:1(9Z)/15:1(9Z)/16:0); enzyme: Cld1p (N1P9W4)
6. 2-MLCL(14:1(9Z)/15:1(9Z)/16:0/0:0) => CL(14:1(9Z)/15:1(9Z)/16:0/25:0); enzyme: Taz1p (N1NWI7)